One subsystem of SRR9205987.asm1 (Gibbons-Lab/2021_microbiome_course_data), a genome-scale metabolic model of an organism or community that the file does not name: 15 reactions and 19 genes.
The model file names no subsystems; reactions are grouped by the subsystem or pathway that their identifiers have in BiGG, VMH, KEGG or MetaCyc, so a group may be only a fragment of its pathway.

- GTP + 3 H2O => 2 5 Diamino 6 hydroxy 4 5 phosphoribosylamino pyrimidine + Formate + 2 H+ + Diphosphate in the cytosol. GTP cyclohydrolase II, encoded by k141_63_108.
- ATP + GTP => AMP + Guanosine 3'-diphosphate 5'-triphosphate + H+ in the cytosol. ATP:GTP 3'-diphosphotransferase (EC 2.7.6.5), encoded by k141_63_57.
- H2O + NMN => Phosphate + N Ribosylnicotinamide in the cytosol. Nicotinamide ribonucleotide phosphohydrolase, encoded by k141_78_123.
- Phosphate + N Ribosylnicotinamide <=> Nicotinamide + Alpha-D-Ribose 1-phosphate + H+ in the cytosol. Purine-nucleoside phosphorylase, encoded by k141_63_230.
- Nicotinate D-ribonucleoside + Phosphate <=> Nicotinate + Alpha-D-Ribose 1-phosphate + H+ in the cytosol. Nucleotide phosphatase, encoded by k141_63_230.
- Beta-Alanine + ATP + (R)-Pantoate => AMP + (R)-Pantothenate + Diphosphate + H+ in the cytosol. Pantothenate synthase, encoded by k141_41_72.
- D-4'-Phosphopantothenate + CTP + L-Cysteine => N-((R)-4-Phosphopantothenoyl)-L-cysteine + CMP + Diphosphate + H+ in the cytosol. Phosphopantothenate-cysteine ligase, encoded by k141_78_74.
- 4-(1-D-Ribitylamino)-5-aminouracil + 3,4-dihydroxy-2-butanone 4-phosphate => 6,7-Dimethyl-8-(1-D-ribityl)lumazine + 2 H2O + Phosphate in the cytosol. Riboflavin synthase, encoded by k141_78_160.
- Fe2+ + Staphyloferrin A <=> Iron bound extracellular staphyloferrin A in the extracellular space. Staphyloferrin A Mediated Iron Acquisition, encoded by k141_78_113.
- Fe2+ + Staphyloferrin B <=> Iron bound extracellular staphyloferrin B in the extracellular space. Staphyloferrin B Mediated Iron Acquisition, encoded by k141_78_113.
- 2 Superoxide anion + 2 H+ => Hydrogen peroxide + O2 in the cytosol. Superoxide dismutase, encoded by k141_78_31.
- Hydrogen peroxide + Reduced thioredoxin => 2 H2O + Oxidized thioredoxin in the cytosol. Hydrogen peroxide reductase (thioredoxin) (EC 1.11.1.15, 1.11.1.16), encoded by k141_16_121 or k141_63_100 or k141_63_217 or (k141_16_121 and k141_60_113) or (k141_16_121 and k141_63_217) or (k141_63_100 and k141_63_217) or (k141_63_217 and k141_63_60) or (k141_16_120 and k141_16_121 and k141_63_217).
- GcvH N6-(lipoyl)lysine + Glycine + H+ => CO2 + S-Aminomethyldihydrolipoylprotein (gcvH) in the cytosol. Glycine-cleavage complex, encoded by k141_78_125 and k141_78_64.
- S-Aminomethyldihydrolipoylprotein (gcvH) + 5,6,7,8-Tetrahydrofolate => Dihydrolipolprotein (gcvH) + 5,10-Methylenetetrahydrofolate + Ammonium in the cytosol. Glycine cleavage complex, encoded by k141_3_208 and k141_78_64.
- Dihydrolipolprotein (gcvH) + NAD+ <=> GcvH N6-(lipoyl)lysine + H+ + NADH in the cytosol. Glycine-cleavage complex, encoded by k141_63_81 and k141_78_64.

Genes: k141_78_125, k141_78_64, k141_3_208, k141_63_81, k141_63_108, k141_63_57, k141_78_123, k141_63_230, k141_41_72, k141_78_74, k141_78_160, k141_78_113, k141_78_31, k141_16_121, k141_63_100, k141_63_217, k141_60_113, k141_63_60, k141_16_120

Subsystem: Cofactor and Prosthetic Group Metabolism